Pathway: Lysosome - Chryseobacterium sp. JV274
KEGG pathway chrj04142
Organism: Chryseobacterium sp. JV274 (Prokaryotes > Bacteria > Bacteroidota > Chryseobacterium)
The steps and any description are KEGG's general ones. This genome's genes are matched to them by orthology.
Class: Cellular Processes > Transport and catabolism

Genes:
- CHRYMOREF3P_1588: GldJ [K13444; EC 1.8.3.7]
- CHRYMOREF3P_3827: Potassium channel HX13_20290 [K24915]
- CHRYMOREF3P_4928: Glucosylceramidase [K01201; EC 3.2.1.45]
- CHRYMOREF3P_1312: Alpha-L-fucosidase [K01206; EC 3.2.1.51]
- CHRYMOREF3P_4883: Alpha-L-fucosidase [K01206; EC 3.2.1.51]
- CHRYMOREF3P_4435: Beta-hexosaminidase [K12373; EC 3.2.1.52]
- CHRYMOREF3P_4448: Beta-mannosidase [K01192; EC 3.2.1.25]
- CHRYMOREF3P_4445: N(4)-(Beta-N-acetylglucosaminyl)-L-asparaginase [K01444; EC 3.5.1.26]
